De Novo Triacylglycerol Biosynthesis TG(22:1(13Z)/22:0/22:5(4Z,7Z,10Z,13Z,16Z)) (SMP0023476, PW024351)

Organism: Homo sapiens
Category: Metabolic

Summary
A triglyceride (TG, triacylglycerol, TAG, or triacylglyceride) is an ester derived from glycerol and three fatty acids. Triglycerides are the main constituents of body fat in humans and other animals, as well as vegetable fat. They are also present in the blood to enable the bidirectional transference of adipose fat and blood glucose from the liver, and are a major component of human skin oils. (Wikipedia) De novo biosynthesis of triglycerides is also known as the phosphatidic acid pathway, and it is mainly associated with the liver and adipose tissue. All membrane-localized enzymes are coloured dark green in the image. First, dihydroxyacetone phosphate (or glycerone phosphate) from glycolysis is used by the cytosolic enzyme glycerol-3-phosphate dehydrogenase [NAD(+)] to synthesize sn-glycerol 3-phosphate. Second, the mitochondrial outer membrane enzyme glycerol-3-phosphate acyltransferase esterifies an acyl-group to the sn-1 position of sn-glycerol 3-phosphate to form 1-acyl-sn-glycerol 3-phosphate (lysophosphatidic acid or LPA). The next three steps are localized to the endoplasmic reticulum membrane. The enzyme 1-acyl-sn-glycerol-3-phosphate acyltransferase converts LPA into phosphatidic acid (1,2-diacyl-sn-glycerol 3-phosphate) by esterifying an acyl-group to the sn-2 position of the glycerol backbone. Next, magnesium-dependent phosphatidate phosphatase catalyzes the conversion of phosphatidic acid into diacylglycerol. Last, the enzyme diacylglycerol O-acyltransferase synthesizes triacylglycerol from diacylglycerol and a fatty acyl-CoA.

Reactions
1. NADH + Dihydroxyacetone phosphate + Hydrogen Ion => NAD + Glycerol 3-phosphate; enzyme: Glycerol-3-phosphate dehydrogenase [NAD(+)], cytoplasmic (GPD1)
2. Glycerol 3-phosphate + Erucoyl-CoA => Coenzyme A + LPA(22:1(13Z)/0:0); enzyme: Glycerol-3-phosphate acyltransferase 1, mitochondrial (GPAM)
3. LPA(22:1(13Z)/0:0) + Docosanoyl-CoA => Coenzyme A + PA(22:1(13Z)/22:0); enzyme: 1-acyl-sn-glycerol-3-phosphate acyltransferase alpha (AGPAT1)
4. Water + PA(22:1(13Z)/22:0) => DG(22:1(13Z)/22:0/0:0) + Phosphate; enzyme: Phosphatidate phosphatase LPIN1 (LPIN1)
5. Osbondoyl-CoA + DG(22:1(13Z)/22:0/0:0) => Coenzyme A + TG(22:1(13Z)/22:0/22:5(4Z,7Z,10Z,13Z,16Z)); enzyme: Diacylglycerol O-acyltransferase 1 (DGAT1)

Linked pathways
Glycolysis via Dihydroxyacetone phosphate

Proteins
Glycerol-3-phosphate acyltransferase 1, mitochondrial (GPAM, Q9HCL2); Glycerol-3-phosphate dehydrogenase [NAD(+)], cytoplasmic (GPD1, P21695); 1-acyl-sn-glycerol-3-phosphate acyltransferase alpha (AGPAT1, Q99943); Diacylglycerol O-acyltransferase 1 (DGAT1, O75907); Phosphatidate phosphatase LPIN1 (LPIN1, Q14693)

Metabolites
Coenzyme A; DG(22:1(13Z)/22:0/0:0); Dihydroxyacetone phosphate; Docosanoyl-CoA; Erucoyl-CoA; Glycerol 3-phosphate; Hydrogen Ion; LPA(22:1(13Z)/0:0); NAD; NADH; Osbondoyl-CoA; PA(22:1(13Z)/22:0); Phosphate; TG(22:1(13Z)/22:0/22:5(4Z,7Z,10Z,13Z,16Z)); Water

References
PMID 18238778, PMID 21873652, PMID 16214399, PMID 8944226, PMID 24549054, PMID 7772607, PMID 14702039, PMID 17974005